Glycerolipid metabolism in Dorea sp. CAG:317 (metagenomic species pangenome msp_0232)
Subsystem of Gut microbiome atlas model msp_0232, a genome-scale metabolic model of Dorea sp. CAG:317 (metagenomic species pangenome msp_0232). It holds 14 reactions.
The model file names no subsystems; reactions are grouped by the subsystem or pathway that their identifiers have in BiGG, VMH, KEGG or MetaCyc, so a group may be only a fragment of its pathway.

1. ATP:glycerone phosphotransferase (rxn00744), EC 2.7.1.29
   ATP + Glycerone => ADP + Glycerone-phosphate  (cytosol)

2. Glycerol:NAD+ oxidoreductase (rxn00762), EC 1.1.1.6
   NADH + H+ + Glycerone => NAD + Glycerol  (cytosol)

3. ATP:glycerol 3-phosphotransferase (rxn00615), EC 2.7.1.30
   ATP + Glycerol => ADP + Glycerol-3-phosphate  (cytosol)

4. acyl-CoA:sn-glycerol-3-phosphate 1-O-acyltransferase (rxn05901), EC 2.3.1.15
   Glycerol-3-phosphate + Acyl-CoA => CoA + 1-Acyl-sn-glycerol 3-phosphate  (cytosol)

5. 1-acylglycerol-3-phosphate O-acyltransferase (rxn06140), EC 2.3.1.51
   1-Acyl-sn-glycerol 3-phosphate + Acyl-CoA => CoA + 1,2-diacyl-sn-glycerol 3-phosphate  (cytosol)

6. Glycerol:NAD+ oxidoreductase (rxn00763), EC 1.1.1.1, 1.1.1.2, 1.1.1.21, 1.1.1.72
   NADH + H+ + D-Glyceraldehyde => NAD + Glycerol  (cytosol)

7. Glycerol:NADP+ oxidoreductase (rxn00765), EC 1.1.1.1, 1.1.1.2, 1.1.1.21, 1.1.1.72
   NADPH + H+ + D-Glyceraldehyde => NADP + Glycerol  (cytosol)

8. D-Glyceraldehyde:NAD+ oxidoreductase (rxn01286), EC 1.2.1.3
   H2O + NAD + D-Glyceraldehyde => NADH + 2 H+ + Glycerate  (cytosol)

9. Phosphatidylglycerol:membrane-derived-oligosaccharide-D-glucose (rxn06850), EC 2.7.8.20
   Phosphatidylglycerol + Diglucosyl-diacylglycerol <=> 1,2-Diacyl-sn-glycerol + Glycerophosphoglycoglycerolipid  (cytosol)

10. ATP:1,2-diacylglycerol 3-phosphotransferase (rxn06139), EC 2.7.1.107
   ATP + 1,2-Diacyl-sn-glycerol => ADP + 1,2-diacyl-sn-glycerol 3-phosphate  (cytosol)

11. 1,2-Diacyl-sn-glycerol acylhydrolase (rxn06217), EC 3.1.1.3, 3.1.1.79
   H2O + 1,2-Diacyl-sn-glycerol => Carboxylic acid + H+ + Glyceride  (cytosol)

12. Glycerol-ester acylhydrolase (rxn00983), EC 3.1.1.23, 3.1.1.79
   H2O + Glyceride => Carboxylic acid + H+ + Glycerol  (cytosol)

13. UDP-sulfoquinovose:diacylglycerol alpha-D-sulfoquinovosyltransferase (rxn07172), EC 2.4.1.-
   UDP-6-sulfoquinovose + 1,2-Diacyl-sn-glycerol <=> UDP + SQDG  (cytosol)

14. Digalactosyl-diacylglycerol galactohydrolase (rxn11609), EC 3.2.1.22
   H2O + DGDG => Galactose + MGDG  (cytosol)